# Metabolic pathways - Anopheles arabiensis (part 9 of 9)
KEGG pathway aara01100
Organism: Anopheles arabiensis (Eukaryotes > Animals > Insects > Diptera)
Genes are placed on KEGG's reference pathway by orthology. The organism may not use every step.

Further reactions
- Protein lysine <=> Protein N6-methyl-L-lysine. Protein lysine + S-Adenosyl-L-methionine <=> Protein N6-methyl-L-lysine + S-Adenosyl-L-homocysteine (R03875, EC 2.1.1.354, 2.1.1.355, 2.1.1.356, 2.1.1.357, 2.1.1.359, 2.1.1.360, 2.1.1.361, 2.1.1.367, 2.1.1.60). Catalysed by [histone H3]-lysine9 N-methyltransferase (ecotropic virus integration site 1 protein): 120902375; [histone H3]-lysine4 N-trimethyltransferase ASH1L: ash1 (120903663); [histone H3]-lysine4 N-trimethyltransferase MLL1: trx (120895604); [histone H3]-lysine4 N-trimethyltransferase MLL3: 120902428; [histone H3]-lysine9 N-trimethyltransferase SUV39H: 120900222; [histone H3]-lysine9 N-trimethyltransferase EHMT: G9a (120898169); [histone H3]-lysine4 N-trimethyltransferase SETD1: Set1 (120895356); [histone H3]-lysine36 N-trimethyltransferase: Set2 (120901301); [histone H3]-lysine4/36 N-trimethyltransferase SMYD: Smyd3 (120901827); [histone H3]-lysine79 N-trimethyltransferase: gpp (120895460); [histone H4]-lysine20 N-methyltransferase SETD8: 120908677; [histone H3]-lysine27 N-trimethyltransferase EZH2: E(z) (120893279); calmodulin-lysine N-methyltransferase: 120902218.
- Protein N6-methyl-L-lysine <=> Protein N6,N6-dimethyl-L-lysine. S-Adenosyl-L-methionine + Protein N6-methyl-L-lysine <=> S-Adenosyl-L-homocysteine + Protein N6,N6-dimethyl-L-lysine (R04866, EC 2.1.1.354, 2.1.1.355, 2.1.1.356, 2.1.1.357, 2.1.1.359, 2.1.1.360, 2.1.1.60). Catalysed by [histone H3]-lysine4 N-trimethyltransferase ASH1L: ash1; [histone H3]-lysine4 N-trimethyltransferase MLL1: trx; [histone H3]-lysine4 N-trimethyltransferase MLL3: 120902428; [histone H3]-lysine9 N-trimethyltransferase SUV39H: 120900222; [histone H3]-lysine9 N-trimethyltransferase EHMT: G9a; [histone H3]-lysine4 N-trimethyltransferase SETD1: Set1; [histone H3]-lysine36 N-trimethyltransferase: Set2; [histone H3]-lysine4/36 N-trimethyltransferase SMYD: Smyd3; [histone H3]-lysine79 N-trimethyltransferase: gpp; [histone H3]-lysine27 N-trimethyltransferase EZH2: E(z); calmodulin-lysine N-methyltransferase: 120902218.
- Protein N6,N6-dimethyl-L-lysine <=> Protein N6,N6,N6-trimethyl-L-lysine. S-Adenosyl-L-methionine + Protein N6,N6-dimethyl-L-lysine <=> S-Adenosyl-L-homocysteine + Protein N6,N6,N6-trimethyl-L-lysine (R04867, EC 2.1.1.354, 2.1.1.355, 2.1.1.356, 2.1.1.359, 2.1.1.360, 2.1.1.366, 2.1.1.60). Catalysed by [histone H3]-lysine4 N-trimethyltransferase ASH1L: ash1; [histone H3]-lysine4 N-trimethyltransferase MLL1: trx; [histone H3]-lysine4 N-trimethyltransferase MLL3: 120902428; [histone H3]-lysine9 N-trimethyltransferase SUV39H: 120900222; [histone H3]-lysine9 N-trimethyltransferase EHMT: G9a; [histone H3]-N6,N6-dimethyl-lysine9 N-methyltransferase: egg (120903557); [histone H3]-lysine4 N-trimethyltransferase SETD1: Set1; [histone H3]-lysine36 N-trimethyltransferase: Set2; [histone H3]-lysine4/36 N-trimethyltransferase SMYD: Smyd3; [histone H3]-lysine79 N-trimethyltransferase: gpp; [histone H3]-lysine27 N-trimethyltransferase EZH2: E(z); calmodulin-lysine N-methyltransferase: 120902218.
- Glutaminyl-tRNA <=> L-Glutamyl-tRNA(Gln). Glutaminyl-tRNA + L-Glutamate + Orthophosphate + ADP <=> L-Glutamyl-tRNA(Gln) + L-Glutamine + ATP + H2O (R03905, EC 6.3.5.7). Catalysed by aspartyl-tRNA(Asn)/glutamyl-tRNA(Gln) amidotransferase subunit A: GatA (120896523); aspartyl-tRNA(Asn)/glutamyl-tRNA(Gln) amidotransferase subunit B: GatB (120908709); aspartyl-tRNA(Asn)/glutamyl-tRNA(Gln) amidotransferase subunit C: GatC (120906400).
- 3-Hydroxyisovaleryl-CoA <=> 3-Methylcrotonyl-CoA. 3-Hydroxyisovaleryl-CoA <=> 3-Methylcrotonyl-CoA + H2O (R04137, EC 4.2.1.17). Catalysed by enoyl-CoA hydratase: Echs1; enoyl-CoA hydratase / long-chain 3-hydroxyacyl-CoA dehydrogenase: Mtpalpha.
- 2-Acyl-1-alkyl-sn-glycero-3-phosphate <=> 1-Alkyl-2-acylglycerol. 2-Acyl-1-alkyl-sn-glycero-3-phosphate + H2O <=> 1-Alkyl-2-acylglycerol + Orthophosphate (R04162, EC 3.1.3.4). Catalysed by phospholipid phosphatase: 120894034, 120901367.
- Globoside <=> alpha-D-Galactosyl-(1->4)-beta-D-galactosyl-(1->4)-beta-D-glucosyl-(1<->1)-ceramide. alpha-D-Galactosyl-(1->4)-beta-D-galactosyl-(1->4)-beta-D-glucosyl-(1<->1)-ceramide + N-Acetyl-D-galactosamine <=> Globoside + H2O (R04184, EC 3.2.1.52). Catalysed by hexosaminidase: Hexo2, 120903099, Hexo1.
- (2S,3S)-3-Hydroxy-2-methylbutanoyl-CoA <=> 2-Methylacetoacetyl-CoA. (2S,3S)-3-Hydroxy-2-methylbutanoyl-CoA + NAD+ <=> 2-Methylacetoacetyl-CoA + NADH + H+ (R04203, EC 1.1.1.178, 1.1.1.35). Catalysed by 3-hydroxyacyl-CoA dehydrogenase: 120900043, 120900044; 3-hydroxyacyl-CoA dehydrogenase / 3-hydroxy-2-methylbutyryl-CoA dehydrogenase: scu (120897970).
- (2S,3S)-3-Hydroxy-2-methylbutanoyl-CoA <=> 2-Methylbut-2-enoyl-CoA. (2S,3S)-3-Hydroxy-2-methylbutanoyl-CoA <=> 2-Methylbut-2-enoyl-CoA + H2O (R04204, EC 4.2.1.17). Catalysed by enoyl-CoA hydratase: Echs1; enoyl-CoA hydratase / long-chain 3-hydroxyacyl-CoA dehydrogenase: Mtpalpha.
- 2-Methylbut-2-enoyl-CoA <=> (S)-2-Methylbutanoyl-CoA. (S)-2-Methylbutanoyl-CoA + Acceptor <=> 2-Methylbut-2-enoyl-CoA + Reduced acceptor (R03172, EC 1.3.8.1, 1.3.8.5, 1.3.8.7). Catalysed by butyryl-CoA dehydrogenase: Arc42, 120901915; acyl-CoA dehydrogenase: Mcad; short-chain 2-methylacyl-CoA dehydrogenase: 120902866.
- 2-Aminoethylphosphonate <=> CMP-2-aminoethylphosphonate. CTP + 2-Aminoethylphosphonate <=> Diphosphate + CMP-2-aminoethylphosphonate (R04247, EC 2.7.7.14). Catalysed by ethanolamine-phosphate cytidylyltransferase: Pect.
- CMP-2-aminoethylphosphonate <=> Diacylglyceryl-2-aminoethylphosphonate. CMP-2-aminoethylphosphonate + 1,2-Diacyl-sn-glycerol <=> CMP + Diacylglyceryl-2-aminoethylphosphonate (R04920, EC 2.7.8.1). Catalysed by ethanolaminephosphotransferase: 120902484, 120905079; choline/ethanolamine phosphotransferase: bbc.
- O-1-Alk-1-enyl-2-acyl-sn-glycero-3-phosphoethanolamine <=> 1-Alkyl-2-acylglycerophosphoethanolamine. 1-Alkyl-2-acylglycerophosphoethanolamine + 2 Ferrocytochrome b5 + Oxygen + 2 H+ <=> O-1-Alk-1-enyl-2-acyl-sn-glycero-3-phosphoethanolamine + 2 Ferricytochrome b5 + 2 H2O (R04571, EC 1.14.19.77). Catalysed by plasmanylethanolamine desaturase: Kua (120903482).
- O-1-Alk-1-enyl-2-acyl-sn-glycero-3-phosphoethanolamine <=> 1-Alkenyl-2-acylglycerol. O-1-Alk-1-enyl-2-acyl-sn-glycero-3-phosphoethanolamine + CMP <=> 1-Alkenyl-2-acylglycerol + CDP-ethanolamine (R07384, EC 2.7.8.1). Catalysed by ethanolaminephosphotransferase: 120902484, 120905079; choline/ethanolamine phosphotransferase: bbc.
- O-1-Alk-1-enyl-2-acyl-sn-glycero-3-phosphoethanolamine <=> 2-Acyl-1-(1-alkenyl)-sn-glycero-3-phosphate. O-1-Alk-1-enyl-2-acyl-sn-glycero-3-phosphoethanolamine + H2O <=> 2-Acyl-1-(1-alkenyl)-sn-glycero-3-phosphate + Ethanolamine (R07385, EC 3.1.4.4). Catalysed by phospholipase D1/2: Pld; phospholipase D3/4: 120906809.
- Phosphatidylinositol-3,4,5-trisphosphate <=> 1-Phosphatidyl-D-myo-inositol 4,5-bisphosphate. ATP + 1-Phosphatidyl-D-myo-inositol 4,5-bisphosphate <=> ADP + Phosphatidylinositol-3,4,5-trisphosphate (R04545, EC 2.7.1.153). Catalysed by phosphatidylinositol-4,5-bisphosphate 3-kinase catalytic subunit alpha/beta/delta: Pi3K92E (120905815).
- D-Galactosyl-N-acetyl-D-galactosaminyl-(N-acetylneuraminyl)-D-galactosyl-D-glucosylceramide <=> N-Acetyl-D-galactosaminyl-(N-acetylneuraminyl)-D-galactosyl-D-glucosylceramide. D-Galactosyl-N-acetyl-D-galactosaminyl-(N-acetylneuraminyl)-D-galactosyl-D-glucosylceramide + H2O <=> N-Acetyl-D-galactosaminyl-(N-acetylneuraminyl)-D-galactosyl-D-glucosylceramide + D-Galactose (R04633, EC 3.2.1.23). Catalysed by beta-galactosidase: 120898878, 120901925, 120901943.
- N-Acetyl-D-galactosaminyl-(N-acetylneuraminyl)-D-galactosyl-D-glucosylceramide <=> GM3. N-Acetyl-D-galactosaminyl-(N-acetylneuraminyl)-D-galactosyl-D-glucosylceramide + H2O <=> GM3 + N-Acetyl-D-galactosamine (R04586, EC 3.2.1.52). Catalysed by hexosaminidase: Hexo2, 120903099, Hexo1.
- 5-Hydroxyindoleacetaldehyde <=> 5-Hydroxyindoleacetate. 5-Hydroxyindoleacetaldehyde + NAD+ + H2O <=> 5-Hydroxyindoleacetate + H+ + NADH (R04903, EC 1.2.1.3). Catalysed by aldehyde dehydrogenase (NAD+): 120896082, 120902300, Aldh; aldehyde dehydrogenase family 7 member A1: Aldh7A1.
- 5-Hydroxykynurenamine <=> 4,6-Dihydroxyquinoline. 5-Hydroxykynurenamine + H2O + Oxygen <=> 4,6-Dihydroxyquinoline + Ammonia + Hydrogen peroxide + H2O (R04908, EC 1.4.3.4). Catalysed by monoamine oxidase: shps.
- 5-Hydroxykynurenamine <=> 5-Hydroxykynurenine. 5-Hydroxykynurenamine + CO2 <=> 5-Hydroxykynurenine (R04909, EC 4.1.1.28). Catalysed by aromatic-L-amino-acid/L-tryptophan decarboxylase: 120900631.
- Se-Methyl-L-selenocysteine <=> Methaneselenol. Se-Methyl-L-selenocysteine + H2O <=> Pyruvate + Ammonia + Methaneselenol (R09366, EC 4.4.1.1, 4.4.1.13). Catalysed by kynurenine---oxoglutarate transaminase / cysteine-S-conjugate beta-lyase / glutamine---phenylpyruvate transaminase: Kyat; cystathionine gamma-lyase: Cth.
- L-Selenocystathionine <=> Selenohomocysteine. L-Selenocystathionine + H2O <=> Selenohomocysteine + Ammonia + Pyruvate (R04941, EC 4.4.1.13). Catalysed by kynurenine---oxoglutarate transaminase / cysteine-S-conjugate beta-lyase / glutamine---phenylpyruvate transaminase: Kyat.
- L-Selenomethionine <=> Methaneselenol. L-Selenomethionine + H2O <=> Methaneselenol + Ammonia + 2-Oxobutanoate (R04770, EC 4.4.1.1). Catalysed by cystathionine gamma-lyase: Cth.
- L-Selenomethionine <=> Selenomethionyl-tRNA(Met). ATP + L-Selenomethionine + tRNA(Met) <=> AMP + Diphosphate + Selenomethionyl-tRNA(Met) (R04773, EC 6.1.1.10). Catalysed by methionyl-tRNA synthetase: MetRS-m (120894456), MetRS (120901894).
- D-Urobilinogen <=> Bilirubin beta-diglucuronide. Bilirubin beta-diglucuronide + 2 H2O + 3 Reduced acceptor <=> D-Urobilinogen + 2 D-Glucuronate + 3 Acceptor (R04979, EC 3.2.1.31). Catalysed by beta-glucuronidase: 120900988.
- GA1 <=> GA2. GA1 + H2O <=> GA2 + D-Galactose (R05112, EC 3.2.1.23). Catalysed by beta-galactosidase: 120898878, 120901925, 120901943.
- GA2 <=> Lactosylceramide. GA2 + H2O <=> Lactosylceramide + N-Acetyl-D-galactosamine (R03492, EC 3.2.1.52). Catalysed by hexosaminidase: Hexo2, 120903099, Hexo1.
- trans-3-Chloroacrylic acid <=> trans-3-Chloroallyl aldehyde. trans-3-Chloroallyl aldehyde + H2O <=> trans-3-Chloroacrylic acid + 2 H+ (R05237, EC 1.2.1.3). Catalysed by aldehyde dehydrogenase (NAD+): 120896082, 120902300, Aldh.
- trans-3-Chloroallyl aldehyde <=> trans-3-Chloro-2-propene-1-ol. trans-3-Chloro-2-propene-1-ol + NAD+ <=> trans-3-Chloroallyl aldehyde + NADH + H+ (R05233, EC 1.1.1.1). Catalysed by S-(hydroxymethyl)glutathione dehydrogenase / alcohol dehydrogenase: Fdh.
- cis-3-Chloroacrylic acid <=> cis-3-Chloroallyl aldehyde. cis-3-Chloroallyl aldehyde + H2O <=> cis-3-Chloroacrylic acid + 2 H+ (R05238, EC 1.2.1.3). Catalysed by aldehyde dehydrogenase (NAD+): 120896082, 120902300, Aldh.
- cis-3-Chloroallyl aldehyde <=> cis-3-Chloro-2-propene-1-ol. cis-3-Chloro-2-propene-1-ol + NAD+ <=> cis-3-Chloroallyl aldehyde + NADH + H+ (R05234, EC 1.1.1.1). Catalysed by S-(hydroxymethyl)glutathione dehydrogenase / alcohol dehydrogenase: Fdh.
- Chloroacetic acid <=> Chloroacetaldehyde. Chloroacetaldehyde + NAD+ + H2O <=> Chloroacetic acid + NADH + H+ (R05286, EC 1.2.1.3). Catalysed by aldehyde dehydrogenase (NAD+): 120896082, 120902300, Aldh.
- 1-Phosphatidyl-1D-myo-inositol 3,5-bisphosphate <=> 1-Phosphatidyl-1D-myo-inositol 3-phosphate. ATP + 1-Phosphatidyl-1D-myo-inositol 3-phosphate <=> ADP + 1-Phosphatidyl-1D-myo-inositol 3,5-bisphosphate (R05802, EC 2.7.1.150). Catalysed by 1-phosphatidylinositol-3-phosphate 5-kinase: fab1 (120893254).
- Forssman antigen <=> Globoside. H2O + Forssman antigen <=> N-Acetyl-D-galactosamine + Globoside (R05966, EC 3.2.1.49). Catalysed by alpha-N-acetylgalactosaminidase: 120897024, 120900627.
- L-Allothreonine <=> Glycine. L-Allothreonine <=> Glycine + Acetaldehyde (R06171, EC 4.1.2.48). Catalysed by threonine aldolase: 120896960.
- 1-(1-Alkenyl)-sn-glycero-3-phosphoethanolamine <=> O-1-Alk-1-enyl-2-acyl-sn-glycero-3-phosphoethanolamine. O-1-Alk-1-enyl-2-acyl-sn-glycero-3-phosphoethanolamine + H2O <=> 1-(1-Alkenyl)-sn-glycero-3-phosphoethanolamine + Carboxylate (R07379, EC 3.1.1.4). Catalysed by secretory phospholipase A2: GIIIspla2, 120899861, GXIVsPLA2, 120905811, 120908446, 120908447; calcium-independent phospholipase A2: iPLA2-VIA.
- 9-cis-Retinol <=> 9-cis-Retinal. 9-cis-Retinol + NADP+ <=> 9-cis-Retinal + NADPH + H+ (R08383, EC 1.1.1.-). Catalysed by dehydrogenase/reductase SDR family member 4: Dhrs4; retinol dehydrogenase 12: 120901288, 120906628.
- N-Acetyl-D-galactosamine <=> N-Acetyl-alpha-D-galactosamine 1-phosphate. N-Acetyl-D-galactosamine + ATP <=> N-Acetyl-alpha-D-galactosamine 1-phosphate + ADP (R08967, EC 2.7.1.157). Catalysed by N-acetylgalactosamine kinase: 120896951, 120897195.
- Phosphatidylinositol-3,4,5-trisphosphate <=> 1-Phosphatidyl-1D-myo-inositol 3,4-bisphosphate. Phosphatidylinositol-3,4,5-trisphosphate + H2O <=> 1-Phosphatidyl-1D-myo-inositol 3,4-bisphosphate + Orthophosphate (R09827, EC 3.1.3.36). Catalysed by inositol polyphosphate 5-phosphatase INPP5B/F: Ocrl; inositol polyphosphate 5-phosphatase INPP5E: INPP5E; synaptojanin: Synj.
- Leukotriene C4 <=> Leukotriene D4. Leukotriene C4 + H2O <=> Leukotriene D4 + L-Glutamate (R09875, EC 3.4.19.14). Catalysed by gamma-glutamyltranspeptidase / glutathione hydrolase / leukotriene-C4 hydrolase: 120901433, 120904218, 120906258.
- 2,3-Epoxymenaquinone <=> Menaquinol. 2,3-Epoxymenaquinone + Gla protein + H2O <=> Menaquinol + Gla protein precursor + CO2 + Oxygen (R09991, EC 4.1.1.90). Catalysed by vitamin K-dependent gamma-carboxylase: 120895591.
- 2,3-Epoxymenaquinone <=> Menaquinone. 2,3-Epoxymenaquinone + Dithiothreitol <=> Menaquinone + Oxidized dithiothreitol + H2O (R09992, EC 1.17.4.4). Catalysed by vitamin-K-epoxide reductase (warfarin-sensitive): Vkor.
- Very-long-chain (3R)-3-hydroxyacyl-CoA <=> Very-long-chain 3-oxoacyl-CoA. Very-long-chain (3R)-3-hydroxyacyl-CoA + NADP+ <=> Very-long-chain 3-oxoacyl-CoA + NADPH + H+ (R10826, EC 1.1.1.330). Catalysed by 17beta-estradiol 17-dehydrogenase / very-long-chain 3-oxoacyl-CoA reductase: spidey.
- Very-long-chain (3R)-3-hydroxyacyl-CoA <=> Very-long-chain trans-2,3-dehydroacyl-CoA. Very-long-chain (3R)-3-hydroxyacyl-CoA <=> Very-long-chain trans-2,3-dehydroacyl-CoA + H2O (R10827, EC 4.2.1.134). Catalysed by very-long-chain (3R)-3-hydroxyacyl-CoA dehydratase: 120894731, Hacd1 (120894734).
- 1-Phosphatidyl-1D-myo-inositol 3,5-bisphosphate <=> 1-Phosphatidyl-1D-myo-inositol 5-phosphate. 1-Phosphatidyl-1D-myo-inositol 3,5-bisphosphate + H2O <=> 1-Phosphatidyl-1D-myo-inositol 5-phosphate + Orthophosphate (R10928, EC 3.1.3.95). Catalysed by myotubularin-related protein 1/2: mtm (120900917); myotubularin-related protein 3/4: 120897349; myotubularin-related protein 6/7/8: Mtmr6 (120893537); myotubularin-related protein 14: EDTP (120900483).
- (S)-2-Aminobutanoate <=> 2-Oxobutanoate. (S)-2-Aminobutanoate + 2-Oxoglutarate <=> 2-Oxobutanoate + L-Glutamate (R10991, EC 2.6.1.42). Catalysed by branched-chain amino acid aminotransferase: Bcat.
- (S)-2-Aminobutanoate <=> 2-Oxobutanoate. L-Alanine + 2-Oxobutanoate <=> Pyruvate + (S)-2-Aminobutanoate (R10992, EC 2.6.1.44). Catalysed by alanine-glyoxylate transaminase / (R)-3-amino-2-methylpropionate-pyruvate transaminase: 120901399.
- (S)-2-Aminobutanoate <=> gamma-L-Glutamyl-L-2-aminobutyrate. ATP + L-Glutamate + (S)-2-Aminobutanoate <=> ADP + Orthophosphate + gamma-L-Glutamyl-L-2-aminobutyrate (R10993, EC 6.3.2.2). Catalysed by glutamate---cysteine ligase catalytic subunit: Gclc; glutamate---cysteine ligase regulatory subunit: Gclm.
- gamma-L-Glutamyl-L-2-aminobutyrate <=> Ophthalmate. ATP + gamma-L-Glutamyl-L-2-aminobutyrate + Glycine <=> ADP + Orthophosphate + Ophthalmate (R10994, EC 6.3.2.3). Catalysed by glutathione synthase: 120905484.
- 1-Phosphatidyl-1D-myo-inositol 3,5-bisphosphate <=> 1-Phosphatidyl-1D-myo-inositol 3-phosphate. 1-Phosphatidyl-1D-myo-inositol 3,5-bisphosphate + H2O <=> 1-Phosphatidyl-1D-myo-inositol 3-phosphate + Orthophosphate (R12124, EC 3.1.3.-). Catalysed by phosphatidylinositol 3,5-bisphosphate 5-phosphatase: FIG4 (120898520).
- Polyprenol <=> Dolichol. Dolichol + NADP+ <=> Polyprenol + NADPH + H+ (R12299, EC 1.3.1.94). Catalysed by 3-oxo-5-alpha-steroid 4-dehydrogenase 3 / polyprenol reductase: 120898314.
- Dolichol <=> Dolichyl phosphate. CTP + Dolichol <=> CDP + Dolichyl phosphate (R01018, EC 2.7.1.108). Catalysed by dolichol kinase: Dolk (120893892).
- Dolichal <=> ditrans,polycis-Polyprenal. Dolichal + NADP+ <=> ditrans,polycis-Polyprenal + NADPH + H+ (R13444, EC 1.3.1.94). Catalysed by 3-oxo-5-alpha-steroid 4-dehydrogenase 3 / polyprenol reductase: 120898314.
- C22972 <=> C22966 + Hexadecanoic acid. C22972 + H2O <=> C22966 + Hexadecanoic acid (R12687, EC 3.-.-.-). Catalysed by GPI inositol-deacylase: 120900327.
- C22966 <=> C22967. C22966 + H2O <=> C22967 + Unsaturated fatty acid (R13395, EC 3.1.1.-). Catalysed by post-GPI attachment to proteins factor 3: PGAP3.
- Acyl-[acyl-carrier protein] + Malonyl-[acyl-carrier protein] <=> 3-Oxoacyl-[acyl-carrier protein] + CO2 + Acyl-carrier protein (R02768, EC 2.3.1.179). Catalysed by 3-oxoacyl-[acyl-carrier-protein] synthase II: 120898125.

Other genes on the map
- RFeSP (120901828): cytochrome b-c1 complex subunit Rieske, mitochondrial isoform X1 [K00411; EC 7.1.1.8]
- CYTB (26121197): cytochrome b [K00412]
- Cyt-c1 (120902227): cytochrome c1, heme protein, mitochondrial [K00413]
- UQCR-C2 (120894638): cytochrome b-c1 complex subunit 2, mitochondrial [K00415]
- UQCR-11 (120908771): cytochrome b-c1 complex subunit 6, mitochondrial [K00416]
- 120901249: cytochrome b-c1 complex subunit 7-like [K00417]
- UQCR-Q (120902068): cytochrome b-c1 complex subunit 8 [K00418]
- ox (120893584): cytochrome b-c1 complex subunit 9 [K00419]
- UQCR-6.4 (120903256): uncharacterized protein LOC120903256 [K00420]
- 120895128: stearoyl-CoA desaturase 5 isoform X1 [K00507; EC 1.14.19.1]
- 120895455: delta(9)-fatty-acid desaturase fat-7-like [K00507; EC 1.14.19.1]
- 120895602: acyl-CoA Delta(11) desaturase [K00507; EC 1.14.19.1]
- 120895675: acyl-CoA Delta(11) desaturase [K00507; EC 1.14.19.1]
- 120895775: acyl-CoA desaturase [K00507; EC 1.14.19.1]
- 120897580: acyl-CoA Delta(11) desaturase [K00507; EC 1.14.19.1]
- Hsepi (120894259): D-glucuronyl C5-epimerase B isoform X1 [K01793; EC 5.1.3.17]
- ATP8 (26121209): ATP synthase F0 subunit 8 [K02125]
- ATP6 (26121200): ATP synthase F0 subunit 6 [K02126]
- ATPsynB (120896506): ATP synthase subunit b, mitochondrial [K02127]
- 120903300: ATP synthase lipid-binding protein, mitochondrial-like [K02128]
- ATPsynC (120906045): ATP synthase lipid-binding protein, mitochondrial [K02128]
- ATPsynE (120903027): ATP synthase subunit e, mitochondrial [K02129]
- ATPsynF (120896629): putative ATP synthase subunit f, mitochondrial [K02130]
- ATPsynCF6 (120895187): ATP synthase-coupling factor 6, mitochondrial [K02131]
- blw (120894175): ATP synthase subunit alpha, mitochondrial [K02132]
- 120902547: ATP synthase subunit beta, mitochondrial-like [K02133; EC 7.1.2.2]
- 120904701: ATP synthase subunit beta, mitochondrial [K02133; EC 7.1.2.2]
- ATPsyndelta (120900693): ATP synthase subunit delta, mitochondrial [K02134]
- 120894448: protein stunted-like [K02135]
- 120900918: protein stunted-like isoform X1 [K02135]
- 120906650: protein stunted-like isoform X1 [K02135]
- ATPsyngamma (120904225): ATP synthase subunit gamma, mitochondrial [K02136]
- ATPsynO (120896544): ATP synthase subunit O, mitochondrial [K02137]
- ATPsynD (120901686): ATP synthase subunit d, mitochondrial [K02138]
- ATPsynG (120902407): ATP synthase subunit g, mitochondrial [K02140]
- VhaSFD (120902402): V-type proton ATPase subunit H isoform X1 [K02144]
- 120895218: V-type proton ATPase catalytic subunit A [K02145; EC 7.1.2.2]
- 120893906: V-type proton ATPase subunit d-like [K02146]
- 120906102: V-type proton ATPase subunit d [K02146]
- Vha55 (120904787): V-type proton ATPase subunit B [K02147]
- Vha44 (120897026): V-type proton ATPase subunit C [K02148]
- 120903306: V-type proton ATPase subunit D 1 [K02149]
- Vha26 (120902102): V-type proton ATPase subunit E [K02150]
- Vha14-1 (120895381): V-type proton ATPase subunit F [K02151]
- Vha13 (120896332): V-type proton ATPase subunit G [K02152]
- 120897598: V-type proton ATPase subunit G-like [K02152]
- 120895323: V-type proton ATPase subunit e 2-like [K02153]
- 120894662: V-type proton ATPase 116 kDa subunit a1-like [K02154]
- 120898074: V-type proton ATPase 116 kDa subunit a1-like [K02154]
- Vha100-1 (120898625): V-type proton ATPase 116 kDa subunit a1 isoform X1 [K02154]
- Vha16-1 (120904995): V-type proton ATPase 16 kDa proteolipid subunit [K02155]
- COX1 (26121206): cytochrome c oxidase subunit I [K02256; EC 7.1.1.9]
- Cox11 (120901023): cytochrome c oxidase assembly protein COX11, mitochondrial [K02258]
- Cox17 (120904204): cytochrome c oxidase copper chaperone [K02260]
- COX2 (26121207): cytochrome c oxidase subunit II [K02261]
- COX3 (26121196): cytochrome c oxidase subunit III [K02262]
- 120901779: cytochrome c oxidase subunit 4 isoform 1, mitochondrial-like [K02263]
- COX5A (120900198): cytochrome c oxidase subunit 5A, mitochondrial [K02264]
- 120902182: cytochrome c oxidase subunit 5B, mitochondrial-like [K02265]
- 120904562: cytochrome c oxidase subunit 6A2, mitochondrial-like [K02266]
- levy (120906089): cytochrome c oxidase subunit 6A, mitochondrial [K02266]
- COX6B (120894497): cytochrome c oxidase subunit 6B1 [K02267]
- cype (120904734): cytochrome c oxidase subunit 6C [K02268]
- COX7AL2 (120903821): cytochrome c oxidase subunit 7A1, mitochondrial [K02270]
- 120906004: cytochrome c oxidase subunit 7A, mitochondrial-like [K02270]
- 120894528: cytochrome c oxidase subunit 7C, mitochondrial-like [K02272]
- COX8 (120908497): uncharacterized protein LOC120908497 [K02273]
- Oscillin (120903136): glucosamine-6-phosphate isomerase isoform X1 [K02564; EC 3.5.99.6]
- sfl (120898463): bifunctional heparan sulfate N-deacetylase/N-sulfotransferase [K02577; EC 3.5.1.-, 2.8.2.8]
- 120903352: acetyl-coenzyme A transporter 1 [K03372; EC 2.3.1.-]
- 120903467: V-type proton ATPase 21 kDa proteolipid subunit-like [K03661]
- VhaAC45 (120908639): V-type proton ATPase subunit S1 [K03662]
- ND-18 (120895168): NADH dehydrogenase [ubiquinone] iron-sulfur protein 4, mitochondrial [K03937]
- ND-15 (120900486): uncharacterized protein LOC120900486 [K03938]
- ND-13A (120903170): probable NADH dehydrogenase [ubiquinone] iron-sulfur protein 6, mitochondrial [K03939]
- ND-MWFE (120898028): uncharacterized protein LOC120898028 [K03945]
- ND-B8 (120895268): NADH dehydrogenase [ubiquinone] 1 alpha subcomplex subunit 2 [K03946]
- ND-MLRQ (120897709): cytochrome c oxidase subunit NDUFA4 [K03948]
- ND-13B (120895642): NADH dehydrogenase [ubiquinone] 1 alpha subcomplex subunit 5 [K03949]
- ND-B14 (120896862): NADH dehydrogenase [ubiquinone] 1 alpha subcomplex subunit 6 [K03950]
- 120896189: NADH dehydrogenase [ubiquinone] 1 alpha subcomplex subunit 7-like [K03951]
- ND-19 (120895182): NADH dehydrogenase [ubiquinone] 1 alpha subcomplex subunit 8 [K03952]
- ND-39 (120900476): NADH dehydrogenase [ubiquinone] 1 alpha subcomplex subunit 9, mitochondrial [K03953]
- ND-42 (120901682): NADH dehydrogenase [ubiquinone] 1 alpha subcomplex subunit 10, mitochondrial [K03954]
- ND-ACP (120904946): acyl carrier protein, mitochondrial isoform X1 [K03955]
- ND-B14.7 (120894682): uncharacterized protein LOC120894682 [K03956]
- ND-MNLL (120906090): NADH dehydrogenase [ubiquinone] 1 beta subcomplex subunit 1 [K03957]
- 120897219: NADH dehydrogenase [ubiquinone] 1 beta subcomplex subunit 2, mitochondrial-like [K03958]
- ND-B12 (120901366): NADH dehydrogenase [ubiquinone] 1 beta subcomplex subunit 3 [K03959]
- ND-B15 (120904202): NADH dehydrogenase [ubiquinone] 1 beta subcomplex subunit 4 [K03960]
- ND-SGDH (120896573): NADH dehydrogenase [ubiquinone] 1 beta subcomplex subunit 5, mitochondrial [K03961]
- ND-B17 (120901452): uncharacterized protein LOC120901452 [K03962]
- ND-B18 (120906636): NADH dehydrogenase [ubiquinone] 1 beta subcomplex subunit 7 isoform X1 [K03963]
- ND-ASHI (120896971): NADH dehydrogenase [ubiquinone] 1 beta subcomplex subunit 8, mitochondrial [K03964]
- ND-B22 (120902397): NADH dehydrogenase [ubiquinone] 1 beta subcomplex subunit 9 [K03965]
- ND-PDSW (120904546): NADH dehydrogenase [ubiquinone] 1 beta subcomplex subunit 10 [K03966]
- ND-B14.5B (120896602): NADH dehydrogenase [ubiquinone] 1 subunit C2 [K03968]
- GAA1 (120904295): glycosylphosphatidylinositol anchor attachment 1 protein [K05289]
- PIG-K (120895427): putative GPI-anchor transamidase [K05290]
- 120908370: GPI transamidase component PIG-S-like isoform X1 [K05291]
- PIG-T (120904824): GPI transamidase component PIG-T [K05292]
- PIG-U (120904326): phosphatidylinositol glycan anchor biosynthesis class U protein [K05293]
- 120902731: cytochrome c-2 [K08738]
- NP15.6 (120894719): NADH dehydrogenase [ubiquinone] 1 beta subcomplex subunit 11, mitochondrial [K11351]
- ND-B17.2 (120900240): probable NADH dehydrogenase [ubiquinone] 1 alpha subcomplex subunit 12 [K11352]
- ND-B16.6 (120900733): NADH dehydrogenase [ubiquinone] 1 alpha subcomplex subunit 13 [K11353]
- 120904510: cytochrome P450 307a1-like [K14939]
- spo (120905959): cytochrome P450 307a1 [K14939]
- 120900076: 6-phosphofructo-2-kinase/fructose-2, 6-bisphosphatase-like isoform X1 [K19029; EC 2.7.1.105, 3.1.3.46]
- Tdc2 (120895114): aromatic-L-amino-acid decarboxylase [K22329; EC 4.1.1.25]
- Tdc1 (120895348): aromatic-L-amino-acid decarboxylase isoform X1 [K22329; EC 4.1.1.25]
- 120904638: fumarylacetoacetate hydrolase domain-containing protein 2-like [K29029; EC 5.3.2.2]

Modules complete in this genome
- Serine biosynthesis, glycerate-3P => serine (M00020)
- GABA (gamma-Aminobutyrate) shunt (M00027)
- C10-C20 isoprenoid biosynthesis, non-plant eukaryotes (M00367)
- Methionine degradation (M00035)
- Pyrimidine degradation, uracil => beta-alanine, thymine => 3-aminoisobutanoate (M00046)
- De novo purine biosynthesis, PRPP + glutamine => IMP (M00048)
- Adenine ribonucleotide biosynthesis, IMP => ADP,ATP (M00049)
- Guanine ribonucleotide biosynthesis, IMP => GDP,GTP (M00050)
- Pyrimidine ribonucleotide biosynthesis, UMP => UDP/UTP,CDP/CTP (M00052)
- Inositol phosphate metabolism, PI=> PIP2 => Ins(1,4,5)P3 => Ins(1,3,4,5)P4 (M00130)
- Inositol phosphate metabolism, Ins(1,3,4,5)P4 => Ins(1,3,4)P3 => myo-inositol (M00131)
- Polyamine biosynthesis, arginine => ornithine => putrescine (M00134)
- Deoxyribonucleotide biosynthesis, ADP/GDP/CDP/UDP => dATP/dGTP/dCTP/dUTP (M00053)
- Leucine degradation, leucine => acetoacetate + acetyl-CoA (M00036)
- beta-Oxidation, acyl-CoA synthesis (M00086)
- GABA biosynthesis, eukaryotes, putrescine => GABA (M00135)
- C1-unit interconversion, eukaryotes (M00141)
- NADH:ubiquinone oxidoreductase, mitochondria (M00142)
- N-glycan precursor biosynthesis (M00055)
- Glycosaminoglycan biosynthesis, linkage tetrasaccharide (M00057)
- Glycosaminoglycan biosynthesis, chondroitin sulfate backbone (M00058)
- Glycosaminoglycan biosynthesis, heparan sulfate backbone (M00059)
- Cysteine biosynthesis, homocysteine + serine => cysteine (M00338)
- Tyrosine degradation, tyrosine => homogentisate (M00044)
- NADH dehydrogenase (ubiquinone) Fe-S protein/flavoprotein complex, mitochondria (M00143)
- Succinate dehydrogenase (ubiquinone) (M00148)
- Citrate cycle, first carbon oxidation, oxaloacetate => 2-oxoglutarate (M00010)
- Citrate cycle, second carbon oxidation, 2-oxoglutarate => oxaloacetate (M00011)
- Glycolysis, core module involving three-carbon compounds (M00002)
- Pentose phosphate pathway (Pentose phosphate cycle) (M00004)
- PRPP biosynthesis, ribose-5P => PRPP (M00005)
- Pentose phosphate pathway, oxidative phase, glucose-6P => ribulose-5P (M00006)
- Glycolysis (Embden-Meyerhof pathway), glucose => pyruvate (M00001)
- Glutathione biosynthesis, glutamate => glutathione (M00118)
- Fatty acid elongation in endoplasmic reticulum (M00415)
- Pentose phosphate pathway, non-oxidative phase, fructose-6P => ribose-5P (M00007)
- Citrate cycle (TCA cycle, Krebs cycle) (M00009)
- Malonate semialdehyde pathway, propanoyl-CoA => acetyl-CoA (M00013)
- Glucuronate pathway (uronate pathway) (M00014)
- Proline biosynthesis, glutamate => proline (M00015)
- Coenzyme A biosynthesis, pantothenate => CoA (M00120)
- C5 isoprenoid biosynthesis, mevalonate pathway (M00095)
- Acylglycerol degradation (M00098)
- Sphingosine biosynthesis (M00099)
- Purine degradation, xanthine => urea (M00546)
- Cytochrome bc1 complex respiratory unit (M00151)
- Cytochrome c oxidase (M00154)
- UDP-Glc biosynthesis, Glc => UDP-Glc (M00549)
- Glycine cleavage system (M00621)
- Galactose degradation, Leloir pathway, galactose => alpha-D-glucose-1P (M00632)
- UDP-Gal biosynthesis, Gal => UDP-Gal (M00554)
- N-glycosylation by oligosaccharyltransferase (M00072)
- Dermatan sulfate degradation (M00076)
- F-type ATPase, eukaryotes (M00158)
- V-type ATPase, eukaryotes (M00160)
- Fatty acid biosynthesis, initiation (M00082)
- Fatty acid biosynthesis, elongation (M00083)
- Pyruvate oxidation, pyruvate => acetyl-CoA (M00307)
- Fatty acid elongation in mitochondria (M00085)
- beta-Oxidation (M00087)
- Triacylglycerol biosynthesis (M00089)
- Phosphatidylcholine (PC) biosynthesis, choline => PC (M00090)
- Phosphatidylethanolamine (PE) biosynthesis, ethanolamine => PE (M00092)
- Ceramide biosynthesis (M00094)
- beta-Oxidation, peroxisome, VLCFA (M00861)
- Heme biosynthesis, animals and fungi, glycine => heme (M00868)
- Tetrahydrobiopterin biosynthesis, GTP => BH4 (M00842)
- Glycogen degradation, glycogen => glucose-6P (M00855)
- Glycogen biosynthesis, glucose-1P => glycogen/starch (M00854)
- Lipoic acid biosynthesis, eukaryotes, octanoyl-ACP => dihydrolipoyl-H (M00882)
- Lipoic acid biosynthesis, animals and bacteria, octanoyl-ACP => dihydrolipoyl-H => dihydrolipoyl-E2 (M00883)
- Molybdenum cofactor biosynthesis, GTP => molybdenum cofactor (M00880)
- UDP-GlcNAc biosynthesis, eukaryotes, Fru-6P => UDP-GlcNAc (M00892)
- Pyrimidine deoxyribonucleotide biosynthesis, UDP => dTTP (M00938)
- Proline degradation, proline => glutamate (M00970)
- Proline metabolism (M00972)
- Guanine ribonucleotide degradation, GMP => Urate (M00959)
- Adenine ribonucleotide degradation, AMP => Urate (M00958)
- GDP-L-Fuc biosynthesis, GDP-Man => GDP-L-Fuc (M01016)
- GPI-anchor remodeling (M00983)
- Molting hormone biosynthesis, insects, 2,22,25-trideoxyecdysone => ecdysone => 20-hydroxyecdysone (M01013)
- UDP-GlcNAc biosynthesis, GlcNAc => UDP-GlcNAc (M01003)
- GDP-Man biosynthesis, Man => GDP-Man (M01015)
- Juvenile hormone biosynthesis, insects, farnesyl-PP => juvenile hormone III (M01047)
- GDP-Man biosynthesis, Fru-6P => GDP-Man (M01000)

Related pathways
- Glycolysis / Gluconeogenesis; Citrate cycle (TCA cycle); Pentose phosphate pathway; Pentose and glucuronate interconversions; Fructose and mannose metabolism; Galactose metabolism; Ascorbate and aldarate metabolism; Fatty acid biosynthesis; Fatty acid elongation; Fatty acid degradation; Steroid biosynthesis; Ubiquinone and other terpenoid-quinone biosynthesis; Oxidative phosphorylation; Arginine biosynthesis; Purine metabolism; Caffeine metabolism; Pyrimidine metabolism; Alanine, aspartate and glutamate metabolism; Glycine, serine and threonine metabolism; Cysteine and methionine metabolism; Valine, leucine and isoleucine degradation; Valine, leucine and isoleucine biosynthesis; Lysine degradation; Arginine and proline metabolism; Histidine metabolism; Tyrosine metabolism; Phenylalanine metabolism; Tryptophan metabolism; Phenylalanine, tyrosine and tryptophan biosynthesis; beta-Alanine metabolism; Taurine and hypotaurine metabolism; Phosphonate and phosphinate metabolism; Selenocompound metabolism; D-Amino acid metabolism; Glutathione metabolism; Starch and sucrose metabolism; N-Glycan biosynthesis; Other glycan degradation; Mucin type O-glycan biosynthesis; Various types of N-glycan biosynthesis; Other types of O-glycan biosynthesis; Mannose type O-glycan biosynthesis; Amino sugar and nucleotide sugar metabolism; Glycosaminoglycan degradation; Glycosaminoglycan biosynthesis - chondroitin sulfate / dermatan sulfate; Glycosaminoglycan biosynthesis - heparan sulfate / heparin; Glycerolipid metabolism; Inositol phosphate metabolism; Glycosylphosphatidylinositol (GPI)-anchor biosynthesis; Glycerophospholipid metabolism; Ether lipid metabolism; Arachidonic acid metabolism; alpha-Linolenic acid metabolism; Sphingolipid metabolism; Glycosphingolipid biosynthesis - lacto and neolacto series; Glycosphingolipid biosynthesis - globo and isoglobo series; Glycosphingolipid biosynthesis - ganglio series; Pyruvate metabolism; Glyoxylate and dicarboxylate metabolism; Propanoate metabolism; Butanoate metabolism; One carbon pool by folate; Thiamine metabolism; Riboflavin metabolism; Vitamin B6 metabolism; Nicotinate and nicotinamide metabolism; Pantothenate and CoA biosynthesis; Biotin metabolism; Lipoic acid metabolism; Folate biosynthesis; Retinol metabolism; Porphyrin metabolism; Terpenoid backbone biosynthesis; Nitrogen metabolism; Sulfur metabolism; Metabolism of xenobiotics by cytochrome P450; Insect hormone biosynthesis; Drug metabolism - cytochrome P450; Drug metabolism - other enzymes; Biosynthesis of unsaturated fatty acids
